# Flagellar assembly - Helicobacter pylori SouthAfrica7
KEGG pathway hes02040
Organism: Helicobacter pylori SouthAfrica7 (Prokaryotes > Bacteria > Campylobacterota > Helicobacter)
Derived from the reference map by orthology, which does not show that the pathway is active here.
Class: Cellular Processes > Cell motility

Genes:
- fliE (HPSA_07995): flagellar hook-basal body protein FliE [K02408]
- fliF (HPSA_01745): flagellar MS-ring protein [K02409]
- fliG (HPSA_01750): flagellar motor switch protein G [K02410]
- fliH (HPSA_01755): flagellar assembly protein H [K02411]
- fliI (HPSA_06680): flagellum-specific ATP synthase [K02412; EC 7.4.2.8]
- HPSA_04395: hypothetical protein [K02414]
- fliL (HPSA_03900): flagellar basal body-associated protein FliL [K02415]
- fliM (HPSA_02100): flagellar motor switch protein FliM [K02416]
- HPSA_02105: flagellar motor switch protein FliY [K02417]
- HPSA_02710: flagellar motor switch protein [K02417]
- fliP (HPSA_03250): flagellar biosynthesis protein FliP [K02419]
- fliQ (HPSA_06675): flagellar biosynthesis protein FliQ [K02420]
- fliR (HPSA_00875): flagellar biosynthesis protein FliR [K02421]
- flhA (HPSA_02045): flagellar biosynthesis protein FlhA [K02400]
- flhB (HPSA_03700): flagellar biosynthesis protein FlhB [K02401]
- flgA (HPSA_07025): flagellar basal body P-ring biosynthesis protein FlgA [K02386]
- flgB (HPSA_08005): flagellar basal body rod protein FlgB [K02387]
- flgC (HPSA_08000): flagellar basal body rod protein FlgC [K02388]
- flgD (HPSA_04400): flagellar basal body rod modification protein [K02389]
- flgE (HPSA_04215): flagellar hook protein FlgE [K02390]
- flgE (HPSA_04405): flagellar hook protein FlgE [K02390]
- HPSA_01790: flagellar basal-body rod protein [K02391]
- flgG (HPSA_08135): flagellar basal body rod protein FlgG [K02392]
- flgH (HPSA_01650): flagellar basal body L-ring protein [K02393]
- flgI (HPSA_01250): flagellar basal body P-ring protein [K02394]
- HPSA_01245: hypothetical protein [K02395]
- flgK (HPSA_05445): flagellar hook-associated protein FlgK [K02396]
- flgL (HPSA_01500): flagellar hook-associated protein FlgL [K02397]
- HPSA_04065: hypothetical protein [K09860]
- HPSA_00590: flagellin
- HPSA_02830: flagellin
- fliD (HPSA_03615): flagellar capping protein [K02407]
- fliS (HPSA_03620): flagellar protein FliS [K02422]
- HPSA_03935: flagellar motor protein MotA [K02556]
- motB (HPSA_03940): flagellar motor protein MotB [K02557]
- HPSA_04545: putative polar amino acid transport system substrate-binding protein [K02424]
- HPSA_00450: RNA polymerase sigma factor RpoD [K03086]
- HPSA_03415: RNA polymerase factor sigma-54 [K03092]
- fliA (HPSA_02095): flagellar biosynthesis sigma factor [K02405]
